plasmalogen degradation in an organism or community that the file does not name
Subsystem of agita_genomic (mishakula-group/Dechloromonas_agitata_GSM), a genome-scale metabolic model of an organism or community that the file does not name. It holds 25 reactions and 1 gene.

1. Phosphatidylcholine 2-acylhydrolase, EC 3.1.1.4
   H2O-c0 + Lecithin-c0 <-> H+-c0 + Carboxylic acid-c0 + 2-Lysolecithin  (cytosol)
   Genes: NZ_KI912532_1_2505450_2504419
   KEGG R01313, R01315; MetaNetX MNXR106918

2. Plasmenylethanolamine 2-acylhydrolase, EC 3.1.1.4
   H2O-c0 + Plasmenylethanolamine <-> H+-c0 + Carboxylic acid-c0 + 1-Alkenylglycerophosphoethanolamine  (cytosol)
   Genes: NZ_KI912532_1_2505450_2504419
   KEGG R07379; MetaNetX MNXR111036

3. Plasmanylcholine 2-acylhydrolase, EC 3.1.1.4
   H2O-c0 + 1-Radyl-2-acyl-sn-glycero-3-phosphocholine <-> H+-c0 + Carboxylic acid-c0 + 1-Alkyl-sn-glycero-3-phosphocholine-c0  (cytosol)
   Genes: NZ_KI912532_1_2505450_2504419
   MetaNetX MNXR111044

4. Plasmenylcholine 2-acylhydrolase, EC 3.1.1.4
   H2O-c0 + Plasmenylcholine <-> H+-c0 + Carboxylic acid-c0 + 1-Alkenylglycerophosphocholine  (cytosol)
   Genes: NZ_KI912532_1_2505450_2504419
   KEGG R03107; MetaNetX MNXR107951

5. Plasmenylcholine 2-acylhydrolase, EC 3.1.1.4
   H2O-c0 + Plasmenylcholine <-> H+-c0 + Alkanate + 1-Alkenylglycerophosphocholine  (cytosol)
   Genes: NZ_KI912532_1_2505450_2504419
   KEGG R03107; MetaNetX MNXR107951

6. Phospholipase A2 (phosphatidate, n-C12:0) (periplasm), EC 3.1.1.4
   H2O-c0 + 1,2-didodecanoyl-sn-glycerol 3-phosphate-c0 -> 2 H+-c0 + ddca + 1-dodecanoyl-sn-glycerol 3-phosphate-c0  (cytosol)
   Genes: NZ_KI912532_1_2505450_2504419

7. Phospholipase A2 (phosphatidate, n-C14:0) (periplasm), EC 3.1.1.4
   H2O-c0 + 1,2-ditetradecanoyl-sn-glycerol 3-phosphate-c0 -> 2 H+-c0 + Myristic acid + 1-tetradecanoyl-sn-glycerol 3-phosphate-c0  (cytosol)
   Genes: NZ_KI912532_1_2505450_2504419

8. Phospholipase A2 (phosphatidate, n-C14:1) (periplasm), EC 3.1.1.4
   H2O-c0 + 1,2-ditetradec-7-enoyl-sn-glycerol 3-phosphate-c0 -> H+-c0 + tetradecenoate + 1-tetradec-7-enoyl-sn-glycerol 3-phosphate-c0  (cytosol)
   Genes: NZ_KI912532_1_2505450_2504419

9. Phospholipase A2 (phosphatidate, n-C16:0) (periplasm), EC 3.1.1.4
   H2O-c0 + 1,2-dihexadecanoyl-sn-glycerol 3-phosphate-c0 -> H+-c0 + Palmitate-c0 + 1-hexadecanoyl-sn-glycerol 3-phosphate-c0  (cytosol)
   Genes: NZ_KI912532_1_2505450_2504419

10. Phospholipase A2 (phosphatidate, n-C16:1) (periplasm), EC 3.1.1.4
   H2O-c0 + 1,2-dihexadec-9-enoyl-sn-glycerol 3-phosphate-c0 -> H+-c0 + hexadecenoate + 1-hexadec-9-enoyl-sn-glycerol 3-phosphate-c0  (cytosol)
   Genes: NZ_KI912532_1_2505450_2504419

11. Phospholipase A2 (phosphatidate, n-C18:0) (periplasm), EC 3.1.1.4
   H2O-c0 + 1,2-dioctadecanoyl-sn-glycerol 3-phosphate-c0 -> 2 H+-c0 + ocdca-c0 + 1-octadecanoyl-sn-glycerol 3-phosphate-c0  (cytosol)
   Genes: NZ_KI912532_1_2505450_2504419

12. Phospholipase A2 (phosphatidate, n-C18:1) (periplasm), EC 3.1.1.4
   H2O-c0 + 1,2-dioctadec-11-enoyl-sn-glycerol 3-phosphate-c0 -> H+-c0 + octadecenoate + 1-octadec-11-enoyl-sn-glycerol 3-phosphate-c0  (cytosol)
   Genes: NZ_KI912532_1_2505450_2504419

13. Phospholipase A2 (phosphatidylethanolamine, n-C12:0) (periplasm), EC 3.1.1.4
   H2O-c0 + phosphatidylethanolamine didodecanoyl -> H+-c0 + ddca + 1-Acyl-sn-glycero-3-phosphoethanolamine dodecanoyl  (cytosol)
   Genes: NZ_KI912532_1_2505450_2504419

14. Phospholipase A2 (phosphatidylethanolamine, n-C14:0) (periplasm), EC 3.1.1.4
   H2O-c0 + phosphatidylethanolamine ditetradecanoyl -> H+-c0 + Myristic acid + 1-Acyl-sn-glycero-3-phosphoethanolamine tetradecanoyl  (cytosol)
   Genes: NZ_KI912532_1_2505450_2504419

15. Phospholipase A2 (phosphatidylethanolamine, n-C14:1) (periplasm), EC 3.1.1.4
   H2O-c0 + phosphatidylethanolamine ditetradec-7-enoyl -> H+-c0 + tetradecenoate + 1-Acyl-sn-glycero-3-phosphoethanolamine tetradec-7-enoyl  (cytosol)
   Genes: NZ_KI912532_1_2505450_2504419

16. Phospholipase A2 (phosphatidylethanolamine, n-C16:0) (periplasm), EC 3.1.1.4
   H2O-c0 + phosphatidylethanolamine dihexadecanoyl-c0 -> H+-c0 + Palmitate-c0 + 1-Acyl-sn-glycero-3-phosphoethanolamine hexadecanoyl  (cytosol)
   Genes: NZ_KI912532_1_2505450_2504419

17. Phospholipase A2 (phosphatidylethanolamine, n-C16:1) (periplasm), EC 3.1.1.4
   H2O-c0 + phosphatidylethanolamine dihexadec-9enoyl -> H+-c0 + hexadecenoate + 1-Acyl-sn-glycero-3-phosphoethanolamine hexadec-9-enoyl  (cytosol)
   Genes: NZ_KI912532_1_2505450_2504419

18. Phospholipase A2 (phosphatidylethanolamine, n-C18:1) (periplasm), EC 3.1.1.4
   H2O-c0 + phosphatidylethanolamine dioctadec-11-enoyl -> H+-c0 + octadecenoate + L-2-Lysophosphatidylethanolamine  (cytosol)
   Genes: NZ_KI912532_1_2505450_2504419

19. Phospholipase A2 (phosphatidylglycerol, n-C12:0) (periplasm), EC 3.1.1.4
   H2O-c0 + Phosphatidylglycerol didodecanoyl -> H+-c0 + ddca + 1-Acyl-sn-glycero-3-phosphoglycerol dodecanoyl  (cytosol)
   Genes: NZ_KI912532_1_2505450_2504419

20. Phospholipase A2 (phosphatidylglycerol, n-C14:0) (periplasm), EC 3.1.1.4
   H2O-c0 + Phosphatidylglycerol ditetradecanoyl -> H+-c0 + Myristic acid + 1-Acyl-sn-glycero-3-phosphoglycerol tetradecanoyl  (cytosol)
   Genes: NZ_KI912532_1_2505450_2504419

21. Phospholipase A2 (phosphatidylglycerol, n-C14:1) (periplasm), EC 3.1.1.4
   H2O-c0 + Phosphatidylglycerol ditetradec-7-enoyl -> H+-c0 + tetradecenoate + 1-Acyl-sn-glycero-3-phosphoglycerol tetradec-7-enoyl  (cytosol)
   Genes: NZ_KI912532_1_2505450_2504419

22. Phospholipase A2 (phosphatidylglycerol, n-C16:0) (periplasm), EC 3.1.1.4
   H2O-c0 + Phosphatidylglycerol dihexadecanoyl-c0 -> H+-c0 + Palmitate-c0 + 1-Acyl-sn-glycero-3-phosphoglycerol hexadecanoyl  (cytosol)
   Genes: NZ_KI912532_1_2505450_2504419

23. Phospholipase A2 (phosphatidylglycerol, n-C16:1) (periplasm), EC 3.1.1.4
   H2O-c0 + Phosphatidylglycerol dihexadec-9-enoyl-c0 -> H+-c0 + hexadecenoate + 1-Acyl-sn-glycero-3-phosphoglycerol hexadec-9-enoyl  (cytosol)
   Genes: NZ_KI912532_1_2505450_2504419

24. Phospholipase A2 (phosphatidylglycerol, n-C18:0) (periplasm), EC 3.1.1.4
   H2O-c0 + Phosphatidylglycerol dioctadecanoyl-c0 -> H+-c0 + ocdca-c0 + 1-Acyl-sn-glycero-3-phosphoglycerol octadecanoyl  (cytosol)
   Genes: NZ_KI912532_1_2505450_2504419

25. Phospholipase A2 (phosphatidylglycerol, n-C18:1) (periplasm), EC 3.1.1.4
   H2O-c0 + Phosphatidylglycerol dioctadec-11-enoyl -> H+-c0 + octadecenoate + 1-Acyl-sn-glycero-3-phosphoglycerol octadec-11-enoyl  (cytosol)
   Genes: NZ_KI912532_1_2505450_2504419